Cardiolipin Biosynthesis CL(i-13:0/i-16:0/i-15:0/i-24:0) (SMP0058364, PW059289)

Organism: Homo sapiens
Category: Disease

Description:
Cardiolipin (CL) is an important component of the inner mitochondrial membrane where it constitutes about 20% of the total lipid composition. It is essential for the optimal function of numerous enzymes that are involved in mitochondrial energy metabolism. (Wikipedia) Cardiolipin biosynthesis occurs mainly in the mitochondria, but there also exists an alternative synthesis route for CDP-diacylglycerol that takes place in the endoplasmic reticulum. This second route may supplement this pathway. All membrane-localized enzymes are coloured dark green in the image. First, dihydroxyacetone phosphate (or glycerone phosphate) from glycolysis is used by the cytosolic enzyme glycerol-3-phosphate dehydrogenase [NAD(+)] to synthesize sn-glycerol 3-phosphate. Second, the mitochondrial outer membrane enzyme glycerol-3-phosphate acyltransferase esterifies an acyl-group to the sn-1 position of sn-glycerol 3-phosphate to form 1-acyl-sn-glycerol 3-phosphate (lysophosphatidic acid or LPA). Third, the enzyme 1-acyl-sn-glycerol-3-phosphate acyltransferase converts LPA into phosphatidic acid (PA or 1,2-diacyl-sn-glycerol 3-phosphate) by esterifying an acyl-group to the sn-2 position of the glycerol backbone. PA is then transferred to the inner mitochondrial membrane to continue cardiolipin synthesis. Fourth, magnesium-dependent phosphatidate cytidylyltransferase catalyzes the conversion of PA into CDP-diacylglycerol. Fifth, CDP-diacylglycerol--glycerol-3-phosphate 3-phosphatidyltransferase synthesizes phosphatidylglycerophosphate (PGP). Sixth, phosphatidylglycerophosphatase and protein-tyrosine phosphatase dephosphorylates PGP to form phosphatidylglycerol (PG). Last, cardiolipin synthase catalyzes the synthesis of cardiolipin by transferring a phosphatidyl group from a second CDP-diacylglycerol to PG. It requires a divalent metal cation cofactor. Newly synthesized cardiolipins undergo remodeling, a process carried out by the enzyme tafazzin. A mutated tafazzin gene disrupts this post-synthetic remodeling and causes Barth syndrome (BTHS), an X-linked human disease (PMID: 16973164). BTHS patients seem to lack acyl specificity and consequently, many potential cardiolipin species can exist (PMID: 16226238).

Proteins:
Phosphatidate cytidylyltransferase 2 (CDS2, O95674); Cardiolipin synthase (CRLS1, Q9UJA2); CDP-diacylglycerol--glycerol-3-phosphate 3-phosphatidyltransferase, mitochondrial (PGS1, Q32NB8); Glycerol-3-phosphate acyltransferase 1, mitochondrial (GPAM, Q9HCL2); Glycerol-3-phosphate dehydrogenase [NAD(+)], cytoplasmic (GPD1, P21695); Phosphatidylglycerophosphatase and protein-tyrosine phosphatase 1 (PTPMT1, Q8WUK0); 1-acyl-sn-glycerol-3-phosphate acyltransferase epsilon (AGPAT5, Q9NUQ2)

Metabolites:
CDP-DG(i-13:0/i-16:0); CDP-DG(i-15:0/i-24:0); CL(i-13:0/i-16:0/i-15:0/i-24:0); Coenzyme A; Cytidine monophosphate; Cytidine triphosphate; Dihydroxyacetone phosphate; Glycerol 3-phosphate; Hydrogen Ion; Isohexadecanoyl-CoA; Isotridecanoyl-CoA; LPA(i-13:0/0:0); NAD; NADH; PA(i-13:0/i-16:0); PG(i-13:0/i-16:0); PGP(i-13:0/i-16:0); Phosphate; Pyrophosphate; Water

Reactions and transport:
1. NADH + Dihydroxyacetone phosphate + Hydrogen Ion => NAD + Glycerol 3-phosphate; catalyst: Glycerol-3-phosphate dehydrogenase [NAD(+)], cytoplasmic (GPD1)
2. Isotridecanoyl-CoA + Glycerol 3-phosphate => Coenzyme A + LPA(i-13:0/0:0); catalyst: Glycerol-3-phosphate acyltransferase 1, mitochondrial (GPAM)
3. LPA(i-13:0/0:0) + Isohexadecanoyl-CoA => Coenzyme A + PA(i-13:0/i-16:0); catalyst: 1-acyl-sn-glycerol-3-phosphate acyltransferase epsilon (AGPAT5)
4. PA(i-13:0/i-16:0) + Cytidine triphosphate => CDP-DG(i-13:0/i-16:0) + Pyrophosphate; catalyst: Phosphatidate cytidylyltransferase 2 (CDS2); EC 2.7.7.41
5. CDP-DG(i-13:0/i-16:0) + Glycerol 3-phosphate => Cytidine monophosphate + PGP(i-13:0/i-16:0); catalyst: CDP-diacylglycerol--glycerol-3-phosphate 3-phosphatidyltransferase, mitochondrial (PGS1); EC 2.7.8.5
6. Water + PGP(i-13:0/i-16:0) => PG(i-13:0/i-16:0) + Phosphate; catalyst: Phosphatidylglycerophosphatase and protein-tyrosine phosphatase 1 (PTPMT1)
7. PG(i-13:0/i-16:0) + CDP-DG(i-15:0/i-24:0) => Cytidine monophosphate + CL(i-13:0/i-16:0/i-15:0/i-24:0); catalyst: Cardiolipin synthase (CRLS1)

Linked pathways:
Glycolysis via Dihydroxyacetone phosphate

References:
PMID 16678169, PMID 21173190, PMID 22409430, PMID 18238778, PMID 16460752, PMID 24549054, PMID 7772607, PMID 14702039, PMID 17974005